Beta oxidation of unsaturated fatty acids (n-9) (peroxisomal) in Homo sapiens
Subsystem of Generic genome-scale metabolic model of Homo sapiens (QuantitativeBiology/ai-hackathon-humangem), a genome-scale metabolic model of Homo sapiens. It holds 38 reactions and 9 genes.

reaction | equation | compartment | EC | gene rule | PMID
medium-chain acyl-CoA dehydrogenase (palmitoleoyl-CoA) | FAD + palmitoleoyl-CoA <-> FADH2 + trans,cis-hexadeca-2,9-dienoyl-CoA | peroxisome | 1.3.8.7, 1.3.8.8, 1.3.8.9, 1.3.3.6 | ACOX3 or ACOX1 | 1047780, 11135616, 8973539
enoyl-CoA hydratase (trans,cis-hexadeca-2,9-dienoyl-CoA) | H2O + trans,cis-hexadeca-2,9-dienoyl-CoA -> (S)-3-hydroxypalmitoleoyl-CoA | peroxisome | 4.2.1.17 | HADHA and EHHADH and ECI1 and ECI2 | 9920399, 10407780, 9568246, 7923814
3-hydroxyacyl-CoA dehydrogenase ((S)-3-hydroxypalmitoleoyl-CoA) | (S)-3-hydroxypalmitoleoyl-CoA + NAD+ -> 3-oxopalmitoleoyl-CoA + H+ + NADH | peroxisome | 1.1.1.35, 1.1.1.211 | ACAA1 and EHHADH and HSD17B4 | 7923814, 8319713, 11427448, 9920399
acetyl-CoA C-acyltransferase (3-oxopalmitoleoyl-CoA) | 3-oxopalmitoleoyl-CoA + CoA -> (7Z)-tetradecenoyl-CoA + acetyl-CoA | peroxisome | 2.3.1.16 | ACAA1 and MYO5B | 7923814, 9920399, 9568246
medium-chain acyl-CoA dehydrogenase ((7Z)-tetradecenoyl-CoA) | (7Z)-tetradecenoyl-CoA + FAD <-> FADH2 + trans,cis-myristo-2,7-dienoyl-CoA | peroxisome | 1.3.8.7, 1.3.8.8, 1.3.8.9, 1.3.3.6 | ACOX3 or ACOX1 | 1047780, 11135616, 8973539
enoyl-CoA hydratase (trans,cis-myristo-2,7-dienoyl-CoA) | H2O + trans,cis-myristo-2,7-dienoyl-CoA -> cis-(3S)-hydroxytetradec-7-enoyl-CoA | peroxisome | 4.2.1.17 | HADHA and EHHADH and ECI1 and ECI2 | 9568246, 7923814, 9920399, 10407780
3-hydroxyacyl-CoA dehydrogenase (cis-(3S)-hydroxytetradec-7-enoyl-CoA) | cis-(3S)-hydroxytetradec-7-enoyl-CoA + NAD+ -> 3-oxomyrist-7-enoyl-CoA + H+ + NADH | peroxisome | 1.1.1.35, 1.1.1.211 | ACAA1 and EHHADH and HSD17B4 | 8319713, 11427448, 9920399, 7923814
acetyl-CoA C-acyltransferase (3-oxomyrist-7-enoyl-CoA) | 3-oxomyrist-7-enoyl-CoA + CoA -> (5Z)-dodecenoyl-CoA + acetyl-CoA | peroxisome | 2.3.1.16 | ACAA1 and MYO5B | 9920399, 9568246, 7923814
Delta(3)-Delta(2)-enoyl-CoA isomerase ((2E)-dodecenoyl-CoA) | (2E)-dodecenoyl-CoA <-> (5Z)-dodecenoyl-CoA | peroxisome | 5.3.3.8 | HADHA and EHHADH and ECI1 and ECI2 | -
acyl-CoA oxidase (hexacosenoyl-CoA) | FAD + hexacosenoyl-CoA -> FADH2 + trans,cis-2,17-hexacosadienoyl-CoA | peroxisome | 1.3.3.6 | ACOX3 or ACOX1 | -
enoyl-CoA hydratase (trans,cis-2,17-hexacosadienoyl-CoA) | H2O + trans,cis-2,17-hexacosadienoyl-CoA -> 3(S)-hydroxy-hexacosenoyl-CoA | peroxisome | 4.2.1.17 | HADHA and EHHADH and ECI1 and ECI2 | -
3-hydroxyacyl-CoA dehydrogenase (3(S)-hydroxy-hexacosenoyl-CoA) | 3(S)-hydroxy-hexacosenoyl-CoA + NAD+ -> 3-oxo-hexacosenoyl-CoA + H+ + NADH | peroxisome | 1.1.1.35, 1.1.1.211 | ACAA1 and EHHADH and HSD17B4 | -
acetyl-CoA C-acyltransferase (3-oxo-hexacosenoyl-CoA) | 3-oxo-hexacosenoyl-CoA + CoA -> (15Z)-tetracosenoyl-CoA + acetyl-CoA | peroxisome | 2.3.1.16 | ACAA1 and MYO5B | -
acyl-CoA oxidase ((15Z)-tetracosenoyl-CoA) | (15Z)-tetracosenoyl-CoA + FAD -> FADH2 + trans,cis-2,15-tetracosadienoyl-CoA | peroxisome | 1.3.3.6 | ACOX3 or ACOX1 | -
enoyl-CoA hydratase (trans,cis-2,15-tetracosadienoyl-CoA) | H2O + trans,cis-2,15-tetracosadienoyl-CoA -> 3(S)-hydroxy-cis-15-tetracosaenoyl-CoA | peroxisome | 4.2.1.17 | HADHA and EHHADH and ECI1 and ECI2 | -
3-hydroxyacyl-CoA dehydrogenase (3(S)-hydroxy-cis-15-tetracosaenoyl-CoA) | 3(S)-hydroxy-cis-15-tetracosaenoyl-CoA + NAD+ -> 3-oxo-cis-15-tetracosaenoyl-CoA + H+ + NADH | peroxisome | 1.1.1.35, 1.1.1.211 | ACAA1 and EHHADH and HSD17B4 | -
acetyl-CoA C-acyltransferase (3-oxo-cis-15-tetracosaenoyl-CoA) | 3-oxo-cis-15-tetracosaenoyl-CoA + CoA -> (13Z)-docosenoyl-CoA + acetyl-CoA | peroxisome | 2.3.1.16 | ACAA1 and MYO5B | -
acyl-CoA oxidase ((13Z)-docosenoyl-CoA) | (13Z)-docosenoyl-CoA + FAD -> FADH2 + trans,cis-2,13-docosadienoyl-CoA | peroxisome | 1.3.3.6 | ACOX3 or ACOX1 | -
enoyl-CoA hydratase (trans,cis-2,13-docosadienoyl-CoA) | H2O + trans,cis-2,13-docosadienoyl-CoA -> 3(S)-hydroxy-13-cis-docosenoyl-CoA | peroxisome | 4.2.1.17 | HADHA and EHHADH and ECI1 and ECI2 | -
3-hydroxyacyl-CoA dehydrogenase (3(S)-hydroxy-13-cis-docosenoyl-CoA) | 3(S)-hydroxy-13-cis-docosenoyl-CoA + NAD+ -> 3-oxo-13cis-docosenoyl-CoA + H+ + NADH | peroxisome | 1.1.1.35, 1.1.1.211 | ACAA1 and EHHADH and HSD17B4 | -
acetyl-CoA C-acyltransferase (3-oxo-13cis-docosenoyl-CoA) | 3-oxo-13cis-docosenoyl-CoA + CoA -> (11Z)-eicosenoyl-CoA + acetyl-CoA | peroxisome | 2.3.1.16 | ACAA1 and MYO5B | -
acyl-CoA oxidase ((11Z)-eicosenoyl-CoA) | (11Z)-eicosenoyl-CoA + FAD -> FADH2 + trans,cis-2,11-eicosadienoyl-CoA | peroxisome | 1.3.3.6 | ACOX3 or ACOX1 | -
enoyl-CoA hydratase (trans,cis-2,11-eicosadienoyl-CoA) | H2O + trans,cis-2,11-eicosadienoyl-CoA -> 3(S)-hydroxy-11-cis-eicosenoyl-CoA | peroxisome | 4.2.1.17 | HADHA and EHHADH and ECI1 and ECI2 | -
3-hydroxyacyl-CoA dehydrogenase (3(S)-hydroxy-11-cis-eicosenoyl-CoA) | 3(S)-hydroxy-11-cis-eicosenoyl-CoA + NAD+ -> 3-oxo-11-cis-eicosenoyl-CoA + H+ + NADH | peroxisome | 1.1.1.35, 1.1.1.211 | ACAA1 and EHHADH and HSD17B4 | -
acetyl-CoA C-acyltransferase (3-oxo-11-cis-eicosenoyl-CoA) | 3-oxo-11-cis-eicosenoyl-CoA + CoA -> acetyl-CoA + oleoyl-CoA | peroxisome | 2.3.1.16 | ACAA1 and MYO5B | -
acyl-CoA oxidase (oleoyl-CoA) | FAD + oleoyl-CoA -> FADH2 + trans,cis-octadeca-2,9-dienoyl-CoA | peroxisome | 1.3.3.6 | ACOX3 or ACOX1 | -
enoyl-CoA hydratase (trans,cis-octadeca-2,9-dienoyl-CoA) | H2O + trans,cis-octadeca-2,9-dienoyl-CoA -> (S)-3-hydroxyoleyleoyl-CoA | peroxisome | 4.2.1.17 | HADHA and EHHADH and ECI1 and ECI2 | -
3-hydroxyacyl-CoA dehydrogenase ((S)-3-hydroxyoleyleoyl-CoA) | (S)-3-hydroxyoleyleoyl-CoA + NAD+ -> 3-oxooleoyl-CoA + H+ + NADH | peroxisome | 1.1.1.35, 1.1.1.211 | ACAA1 and EHHADH and HSD17B4 | -
acetyl-CoA C-acyltransferase (3-oxooleoyl-CoA) | 3-oxooleoyl-CoA + CoA -> 7-hexadecenoyl-CoA + acetyl-CoA | peroxisome | 2.3.1.16 | ACAA1 and MYO5B | -
acyl-CoA oxidase (7-hexadecenoyl-CoA) | 7-hexadecenoyl-CoA + FAD -> FADH2 + trans,cis-hexadeca-2,7-dienoyl-CoA | peroxisome | 1.3.3.6 | ACOX3 or ACOX1 | 1047780, 8973539, 11135616
enoyl-CoA hydratase (trans,cis-hexadeca-2,7-dienoyl-CoA) | H2O + trans,cis-hexadeca-2,7-dienoyl-CoA -> (S)-3-hydroxy-7-hexadecenoyl-CoA | peroxisome | 4.2.1.17 | HADHA and EHHADH and ECI1 and ECI2 | 9920399, 10407780, 9568246, 7923814
3-hydroxyacyl-CoA dehydrogenase ((S)-3-hydroxy-7-hexadecenoyl-CoA) | (S)-3-hydroxy-7-hexadecenoyl-CoA + NAD+ -> 3-oxo-7-hexadecenoyl-CoA + H+ + NADH | peroxisome | 1.1.1.35, 1.1.1.211 | ACAA1 and EHHADH and HSD17B4 | 7923814, 8319713, 11427448, 9920399
acetyl-CoA C-acyltransferase (3-oxo-7-hexadecenoyl-CoA) | 3-oxo-7-hexadecenoyl-CoA + CoA -> 5-tetradecenoyl-CoA + acetyl-CoA | peroxisome | 2.3.1.16 | ACAA1 and MYO5B | 7923814, 9920399, 9568246
acyl-CoA oxidase (5-tetradecenoyl-CoA) | 5-tetradecenoyl-CoA + FAD -> FADH2 + trans,cis-myristo-2,5-dienoyl-CoA | peroxisome | 1.3.3.6 | ACOX3 or ACOX1 | 1047780, 8973539, 11135616
enoyl-CoA hydratase (trans,cis-myristo-2,5-dienoyl-CoA) | H2O + trans,cis-myristo-2,5-dienoyl-CoA -> cis-(3S)-hydroxytetradec-5-enoyl-CoA | peroxisome | 4.2.1.17 | HADHA and EHHADH and ECI1 and ECI2 | 9568246, 7923814, 9920399, 10407780
3-hydroxyacyl-CoA dehydrogenase (cis-(3S)-hydroxytetradec-5-enoyl-CoA) | cis-(3S)-hydroxytetradec-5-enoyl-CoA + NAD+ -> 3-oxomyrist-5-enoyl-CoA + H+ + NADH | peroxisome | 1.1.1.35, 1.1.1.211 | ACAA1 and EHHADH and HSD17B4 | 8319713, 11427448, 9920399, 7923814
acetyl-CoA C-acyltransferase (3-oxomyrist-5-enoyl-CoA) | 3-oxomyrist-5-enoyl-CoA + CoA -> (3Z)-dodecenoyl-CoA + acetyl-CoA | peroxisome | 2.3.1.16 | ACAA1 and MYO5B | 9920399, 9568246, 7923814
3-cis-Dodecenoyl-CoA delta3-cis-delta2-trans-isomerase | (2E)-dodecenoyl-CoA <-> (3Z)-dodecenoyl-CoA | peroxisome | 5.3.3.8 | HADHA and EHHADH and ECI1 and ECI2 | 8486162